EMBL GEMs Kosakonia sacchari SP1: Transport, Outer Membrane Porin (part 2 of 2)
Organism: Kosakonia sacchari SP1
251 reactions and 15 genes.
The model file names no subsystems; reactions are grouped by the subsystem or pathway that their identifiers have in BiGG, VMH, KEGG or MetaCyc, so a group may be only a fragment of its pathway.

126. Glycerol transport via diffusion (extracellular to periplasm)
   Glycerol [extracellular space] <=> Glycerol [periplasm]
   Genes: ompF [WP_017456205_1] or C813_RS30530 [WP_017458560_1] or phoE [WP_017458781_1] or ompC [WP_025263698_1] or C813_RS26525 [WP_025263841_1]

127. Glycine transport via diffusion (extracellular to periplasm)
   Glycine [extracellular space] <=> Glycine [periplasm]
   Genes: ompF [WP_017456205_1] or C813_RS30530 [WP_017458560_1] or phoE [WP_017458781_1] or ompC [WP_025263698_1]

128. GMP transport via diffusion (extracellular to periplasm)
   GMP [extracellular space] <=> GMP [periplasm]
   Genes: ompF [WP_017456205_1] or C813_RS30530 [WP_017458560_1] or phoE [WP_017458781_1] or ompC [WP_025263698_1]

129. Guanosine transport via diffusion (extracellular to periplasm)
   Guanosine [extracellular space] <=> Guanosine [periplasm]
   Genes: ompF [WP_017456205_1] or C813_RS30530 [WP_017458560_1] or phoE [WP_017458781_1] or ompC [WP_025263698_1]

130. Glutathione transport via diffusion (extracellular to periplasm)
   Reduced glutathione [extracellular space] <=> Reduced glutathione [periplasm]
   Genes: ompF [WP_017456205_1] or C813_RS30530 [WP_017458560_1] or phoE [WP_017458781_1] or ompC [WP_025263698_1]

131. GTP transport via diffusion (extracellular to periplasm)
   GTP [extracellular space] <=> GTP [periplasm]
   Genes: ompF [WP_017456205_1] or C813_RS30530 [WP_017458560_1] or phoE [WP_017458781_1] or ompC [WP_025263698_1]

132. Hydrogen peroxide transport via diffusion (external)
   Hydrogen peroxide [extracellular space] <=> Hydrogen peroxide [periplasm]
   Genes: ompF [WP_017456205_1] or C813_RS30530 [WP_017458560_1] or phoE [WP_017458781_1] or ompC [WP_025263698_1]

133. H2O transport via diffusion (extracellular to periplasm)
   H2O [extracellular space] <=> H2O [periplasm]
   Genes: pal [WP_017455955_1] or ompF [WP_017456205_1] or ompA [WP_017456226_1] or C813_RS30530 [WP_017458560_1] or phoE [WP_017458781_1] or ompC [WP_025263698_1] or C813_RS26525 [WP_025263841_1] (can also be spontaneous)

134. H2s transport via diffusion (extracellular to periplasm)
   Hydrogen sulfide [extracellular space] <=> Hydrogen sulfide [periplasm]
   Genes: ompF [WP_017456205_1] or C813_RS30530 [WP_017458560_1] or phoE [WP_017458781_1] or ompC [WP_025263698_1]

135. Hydrogen transport via diffusion (extracellular to periplasm)
   H2 [extracellular space] <=> H2 [periplasm]
   Genes: ompF [WP_017456205_1] or C813_RS30530 [WP_017458560_1] or phoE [WP_017458781_1] or ompC [WP_025263698_1] or C813_RS26525 [WP_025263841_1]

136. 3-hydroxycinnamic acid transport via diffusion (extracellular to periplasm)
   3-hydroxycinnamic acid [extracellular space] <=> 3-hydroxycinnamic acid [periplasm]
   Genes: ompF [WP_017456205_1] or C813_RS30530 [WP_017458560_1] or phoE [WP_017458781_1] or ompC [WP_025263698_1]

137. Mercury (Hg+2) transport via diffusion (extracellular to periplasm)
   Hg2+ [extracellular space] <=> Hg2+ [periplasm]
   Genes: ompF [WP_017456205_1] or C813_RS30530 [WP_017458560_1] or phoE [WP_017458781_1] or ompC [WP_025263698_1]

138. L-histidine transport via diffusion (extracellular to periplasm)
   L-Histidine [extracellular space] <=> L-Histidine [periplasm]
   Genes: ompF [WP_017456205_1] or C813_RS30530 [WP_017458560_1] or phoE [WP_017458781_1] or ompC [WP_025263698_1]

139. L-homoserine transport via diffusion (extracellular to periplasm)
   L-Homoserine [extracellular space] <=> L-Homoserine [periplasm]
   Genes: ompF [WP_017456205_1] or C813_RS30530 [WP_017458560_1] or phoE [WP_017458781_1] or ompC [WP_025263698_1]

140. 3-(3-hydroxyphenyl)propionate transport via diffusion (extracellular to periplasm)
   3-(3-hydroxy-phenyl)propionate [extracellular space] <=> 3-(3-hydroxy-phenyl)propionate [periplasm]
   Genes: ompF [WP_017456205_1] or C813_RS30530 [WP_017458560_1] or phoE [WP_017458781_1] or ompC [WP_025263698_1]

141. Proton transport via diffusion (extracellular to periplasm)
   H+ [extracellular space] <=> H+ [periplasm]
   Genes: ompF [WP_017456205_1] or C813_RS30530 [WP_017458560_1] or phoE [WP_017458781_1] or ompC [WP_025263698_1] or C813_RS26525 [WP_025263841_1]

142. Hexanoate transport via diffusion (extracellular to periplasm)
   Hexanoate (n-C6:0) [extracellular space] <=> Hexanoate (n-C6:0) [periplasm]
   Genes: ompF [WP_017456205_1] or C813_RS30530 [WP_017458560_1] or phoE [WP_017458781_1] or ompC [WP_025263698_1]

143. Hypoxanthine transport via diffusion (extracellular to periplasm)
   Hypoxanthine [extracellular space] <=> Hypoxanthine [periplasm]
   Genes: ompF [WP_017456205_1] or C813_RS30530 [WP_017458560_1] or phoE [WP_017458781_1] or ompC [WP_025263698_1] or C813_RS26525 [WP_025263841_1]

144. L-idonate transport via diffusion (extracellular to periplasm)
   L-Idonate [extracellular space] <=> L-Idonate [periplasm]
   Genes: ompF [WP_017456205_1] or C813_RS30530 [WP_017458560_1] or phoE [WP_017458781_1] or ompC [WP_025263698_1]

145. L-isoleucine transport via diffusion (extracellular to periplasm)
   L-Isoleucine [extracellular space] <=> L-Isoleucine [periplasm]
   Genes: ompF [WP_017456205_1] or C813_RS30530 [WP_017458560_1] or phoE [WP_017458781_1] or ompC [WP_025263698_1] or C813_RS26525 [WP_025263841_1]

146. IMP transport via diffusion (extracellular to periplasm)
   IMP [extracellular space] <=> IMP [periplasm]
   Genes: ompF [WP_017456205_1] or C813_RS30530 [WP_017458560_1] or phoE [WP_017458781_1] or ompC [WP_025263698_1]

147. Indole transport via diffusion (extracellular to periplasm)
   Indole [extracellular space] <=> Indole [periplasm]
   Genes: ompF [WP_017456205_1] or C813_RS30530 [WP_017458560_1] or phoE [WP_017458781_1] or ompC [WP_025263698_1]

148. Inositol transport via diffusion (extracellular to periplasm)
   Myo-Inositol [extracellular space] <=> Myo-Inositol [periplasm]
   Genes: ompF [WP_017456205_1] or C813_RS30530 [WP_017458560_1] or phoE [WP_017458781_1] or ompC [WP_025263698_1]

149. Isethionate transport via diffusion (extracellular to periplasm)
   Isethionic acid [extracellular space] <=> Isethionic acid [periplasm]
   Genes: ompF [WP_017456205_1] or C813_RS30530 [WP_017458560_1] or phoE [WP_017458781_1] or ompC [WP_025263698_1] or C813_RS26525 [WP_025263841_1]

150. Potassium transport via diffusion (extracellular to periplasm)
   Potassium [extracellular space] <=> Potassium [periplasm]
   Genes: ompF [WP_017456205_1] or C813_RS30530 [WP_017458560_1] or phoE [WP_017458781_1] or ompC [WP_025263698_1] or C813_RS26525 [WP_025263841_1]

151. L-alanyl-D-glutamate transport via diffusion (extracellular to periplasm)
   L-alanine-D-glutamate [extracellular space] <=> L-alanine-D-glutamate [periplasm]
   Genes: ompF [WP_017456205_1] or C813_RS30530 [WP_017458560_1] or phoE [WP_017458781_1] or ompC [WP_025263698_1]

152. L-alanyl-L-glutamate transport via diffusion (extracellular to periplasm)
   L-alanine-L-glutamate [extracellular space] <=> L-alanine-L-glutamate [periplasm]
   Genes: ompF [WP_017456205_1] or C813_RS30530 [WP_017458560_1] or phoE [WP_017458781_1] or ompC [WP_025263698_1]

153. Lactose transport via diffusion (extracellular to periplasm)
   Lactose [extracellular space] <=> Lactose [periplasm]
   Genes: ompF [WP_017456205_1] or C813_RS30530 [WP_017458560_1] or phoE [WP_017458781_1] or ompC [WP_025263698_1]

154. L-leucine transport via diffusion (extracellular to periplasm)
   L-Leucine [extracellular space] <=> L-Leucine [periplasm]
   Genes: ompF [WP_017456205_1] or C813_RS30530 [WP_017458560_1] or phoE [WP_017458781_1] or ompC [WP_025263698_1] or C813_RS26525 [WP_025263841_1]

155. Lipoate transport via diffusion (extracellular to periplasm)
   Lipoate [extracellular space] <=> Lipoate [periplasm]
   Genes: ompF [WP_017456205_1] or C813_RS30530 [WP_017458560_1] or phoE [WP_017458781_1] or ompC [WP_025263698_1]

156. L-lactate transport via diffusion (extracellular to periplasm)
   L-Lactate [extracellular space] <=> L-Lactate [periplasm]
   Genes: ompF [WP_017456205_1] or C813_RS30530 [WP_017458560_1] or phoE [WP_017458781_1] or ompC [WP_025263698_1]

157. L-lysine transport via diffusion (extracellular to periplasm)
   L-Lysine [extracellular space] <=> L-Lysine [periplasm]
   Genes: ompF [WP_017456205_1] or C813_RS30530 [WP_017458560_1] or phoE [WP_017458781_1] or ompC [WP_025263698_1] or C813_RS26525 [WP_025263841_1]

158. L-Lyxose transport via diffusion (extracellular to periplasm)
   L-Lyxose [extracellular space] <=> L-Lyxose [periplasm]
   Genes: ompF [WP_017456205_1] or C813_RS30530 [WP_017458560_1] or phoE [WP_017458781_1] or ompC [WP_025263698_1]

159. D-Malate transport via diffusion (extracellular to periplasm)
   D-Malate [extracellular space] <=> D-Malate [periplasm]
   Genes: ompF [WP_017456205_1] or C813_RS30530 [WP_017458560_1] or phoE [WP_017458781_1] or ompC [WP_025263698_1]

160. Malate transport via diffusion (extracellular to periplasm)
   L-Malate [extracellular space] <=> L-Malate [periplasm]
   Genes: ompF [WP_017456205_1] or C813_RS30530 [WP_017458560_1] or phoE [WP_017458781_1] or ompC [WP_025263698_1]

161. Mannose 6-phosphate transport via diffusion (extracellular to periplasm)
   D-Mannose 6-phosphate [extracellular space] <=> D-Mannose 6-phosphate [periplasm]
   Genes: ompF [WP_017456205_1] or C813_RS30530 [WP_017458560_1] or phoE [WP_017458781_1] or ompC [WP_025263698_1]

162. 2-O-alpha-mannosyl-D-glycerate transport via diffusion (extracellular to periplasm)
   2(alpha-D-Mannosyl)-D-glycerate [extracellular space] <=> 2(alpha-D-Mannosyl)-D-glycerate [periplasm]
   Genes: ompF [WP_017456205_1] or C813_RS30530 [WP_017458560_1] or phoE [WP_017458781_1] or ompC [WP_025263698_1]

163. D-mannose transport via diffusion (extracellular to periplasm)
   D-Mannose [extracellular space] <=> D-Mannose [periplasm]
   Genes: ompF [WP_017456205_1] or C813_RS30530 [WP_017458560_1] or phoE [WP_017458781_1] or ompC [WP_025263698_1]

164. Melibiose transport via diffusion (extracellular to periplasm)
   Melibiose [extracellular space] <=> Melibiose [periplasm]
   Genes: ompF [WP_017456205_1] or C813_RS30530 [WP_017458560_1] or phoE [WP_017458781_1] or ompC [WP_025263698_1]

165. Methanol transport via diffusion (extracellular to periplasm)
   Methanol [extracellular space] <=> Methanol [periplasm]
   Genes: ompF [WP_017456205_1] or C813_RS30530 [WP_017458560_1] or phoE [WP_017458781_1] or ompC [WP_025263698_1] or C813_RS26525 [WP_025263841_1]

166. L-methionine S-oxide diffusion (extracellular)
   L-Methionine Sulfoxide [extracellular space] <=> L-Methionine Sulfoxide [periplasm]
   Genes: ompF [WP_017456205_1] or C813_RS30530 [WP_017458560_1] or phoE [WP_017458781_1] or ompC [WP_025263698_1]

167. L-methionine R-oxide diffusion (extracellular)
   L-methionine-R-sulfoxide [extracellular space] <=> L-methionine-R-sulfoxide [periplasm]
   Genes: ompF [WP_017456205_1] or C813_RS30530 [WP_017458560_1] or phoE [WP_017458781_1] or ompC [WP_025263698_1]

168. L-methionine transport via diffusion (extracellular to periplasm)
   L-Methionine [extracellular space] <=> L-Methionine [periplasm]
   Genes: ompF [WP_017456205_1] or C813_RS30530 [WP_017458560_1] or phoE [WP_017458781_1] or ompC [WP_025263698_1]

169. Magnesium (Mg+2) transport via diffusion (extracellular to periplasm)
   Magnesium [extracellular space] <=> Magnesium [periplasm]
   Genes: ompF [WP_017456205_1] or C813_RS30530 [WP_017458560_1] or phoE [WP_017458781_1] or ompC [WP_025263698_1] or C813_RS26525 [WP_025263841_1]

170. Minocycline transport via diffusion (extracellular to periplasm)
   Minocycline [extracellular space] <=> Minocycline [periplasm]
   Genes: ompF [WP_017456205_1] or C813_RS30530 [WP_017458560_1] or phoE [WP_017458781_1] or ompC [WP_025263698_1]

171. S-methyl-L-methionine transport via diffusion (extracellular to periplasm)
   S-Methyl-L-methionine [extracellular space] <=> S-Methyl-L-methionine [periplasm]
   Genes: ompF [WP_017456205_1] or C813_RS30530 [WP_017458560_1] or phoE [WP_017458781_1] or ompC [WP_025263698_1]

172. Mannitol transport via diffusion (extracellular to periplasm)
   D-Mannitol [extracellular space] <=> D-Mannitol [periplasm]
   Genes: ompF [WP_017456205_1] or C813_RS30530 [WP_017458560_1] or phoE [WP_017458781_1] or ompC [WP_025263698_1]

173. Manganese (Mn+2) transport via diffusion (extracellular to periplasm)
   Mn2+ [extracellular space] <=> Mn2+ [periplasm]
   Genes: ompF [WP_017456205_1] or C813_RS30530 [WP_017458560_1] or phoE [WP_017458781_1] or ompC [WP_025263698_1] or C813_RS26525 [WP_025263841_1]

174. Molybdate transport via diffusion (extracellular to periplasm)
   Molybdate [extracellular space] <=> Molybdate [periplasm]
   Genes: ompF [WP_017456205_1] or C813_RS30530 [WP_017458560_1] or phoE [WP_017458781_1] or ompC [WP_025263698_1] or C813_RS26525 [WP_025263841_1]

175. Methanesulfonate transport via diffusion (extracellular to periplasm)
   Methanesulfonate [extracellular space] <=> Methanesulfonate [periplasm]
   Genes: ompF [WP_017456205_1] or C813_RS30530 [WP_017458560_1] or phoE [WP_017458781_1] or ompC [WP_025263698_1] or C813_RS26525 [WP_025263841_1]

176. Nitrious oxide transport via diffusion (extracellular to periplasm)
   Nitrous oxide [extracellular space] <=> Nitrous oxide [periplasm]
   Genes: ompF [WP_017456205_1] or C813_RS30530 [WP_017458560_1] or phoE [WP_017458781_1] or ompC [WP_025263698_1]

177. Nicotinic acid transport via diffusion (extracellular to periplasm)
   Nicotinate [extracellular space] <=> Nicotinate [periplasm]
   Genes: ompF [WP_017456205_1] or C813_RS30530 [WP_017458560_1] or phoE [WP_017458781_1] or ompC [WP_025263698_1]

178. Sodium transport via diffusion (extracellular to periplasm)
   Sodium [extracellular space] <=> Sodium [periplasm]
   Genes: ompF [WP_017456205_1] or C813_RS30530 [WP_017458560_1] or phoE [WP_017458781_1] or ompC [WP_025263698_1] or C813_RS26525 [WP_025263841_1]

179. Ammonia transport via diffusion (extracellular to periplasm)
   Ammonium [extracellular space] <=> Ammonium [periplasm]
   Genes: ompF [WP_017456205_1] or C813_RS30530 [WP_017458560_1] or phoE [WP_017458781_1] or ompC [WP_025263698_1] or C813_RS26525 [WP_025263841_1] (can also be spontaneous)

180. Nickel transport via diffusion (extracellular to periplasm)
   Nickel [extracellular space] <=> Nickel [periplasm]
   Genes: ompF [WP_017456205_1] or C813_RS30530 [WP_017458560_1] or phoE [WP_017458781_1] or ompC [WP_025263698_1] or C813_RS26525 [WP_025263841_1]

181. NMN transport via diffusion (extracellular to periplasm)
   NMN [extracellular space] <=> NMN [periplasm]
   Genes: ompF [WP_017456205_1] or C813_RS30530 [WP_017458560_1] or phoE [WP_017458781_1] or ompC [WP_025263698_1]

182. Nitrite transport via diffusion (extracellular to periplasm)
   Nitrite [extracellular space] <=> Nitrite [periplasm]
   Genes: ompF [WP_017456205_1] or C813_RS30530 [WP_017458560_1] or phoE [WP_017458781_1] or ompC [WP_025263698_1] or C813_RS26525 [WP_025263841_1]

183. Nitrate transport via diffusion (extracellular to periplasm)
   Nitrate [extracellular space] <=> Nitrate [periplasm]
   Genes: ompF [WP_017456205_1] or C813_RS30530 [WP_017458560_1] or phoE [WP_017458781_1] or ompC [WP_025263698_1] or C813_RS26525 [WP_025263841_1]

184. Nitric oxide transport via diffusion (extracellular to periplasm)
   Nitric oxide [extracellular space] <=> Nitric oxide [periplasm]
   Genes: ompF [WP_017456205_1] or C813_RS30530 [WP_017458560_1] or phoE [WP_017458781_1] or ompC [WP_025263698_1]

185. Oxygen transport via diffusion (extracellular to periplasm)
   O2 [extracellular space] <=> O2 [periplasm]
   Genes: ompF [WP_017456205_1] or C813_RS30530 [WP_017458560_1] or phoE [WP_017458781_1] or ompC [WP_025263698_1]

186. Oxaloacetate transport via diffusion extracellular to periplasm, EC 5.3.2.2
   Oxaloacetate [extracellular space] <=> Oxaloacetate [periplasm]
   Genes: C813_RS30530 [WP_017458560_1] or phoE [WP_017458781_1] or mak [WP_017458831_1] or WP_020480184.1 or ompC [WP_025263698_1]

187. Octanoate transport via diffusion (extracellular to periplasm)
   Octanoate (n-C8:0) [extracellular space] <=> Octanoate (n-C8:0) [periplasm]
   Genes: ompF [WP_017456205_1] or C813_RS30530 [WP_017458560_1] or phoE [WP_017458781_1] or ompC [WP_025263698_1]

188. Ornithine transport via diffusion (extracellular to periplasm)
   Ornithine [extracellular space] <=> Ornithine [periplasm]
   Genes: ompF [WP_017456205_1] or C813_RS30530 [WP_017458560_1] or phoE [WP_017458781_1] or ompC [WP_025263698_1]

189. Orotate transport via diffusion (extracellular to periplasm)
   Orotate [extracellular space] <=> Orotate [periplasm]
   Genes: ompF [WP_017456205_1] or C813_RS30530 [WP_017458560_1] or phoE [WP_017458781_1] or ompC [WP_025263698_1]

190. Phenethylacetaldehyde transport via diffusion (extracellular to periplasm)
   Phenylacetaldehyde [extracellular space] <=> Phenylacetaldehyde [periplasm]
   Genes: ompF [WP_017456205_1] or C813_RS30530 [WP_017458560_1] or phoE [WP_017458781_1] or ompC [WP_025263698_1]

191. L-phenylalanine transport via diffusion (extracellular to periplasm)
   L-Phenylalanine [extracellular space] <=> L-Phenylalanine [periplasm]
   Genes: ompF [WP_017456205_1] or C813_RS30530 [WP_017458560_1] or phoE [WP_017458781_1] or ompC [WP_025263698_1]

192. Phosphate transport via diffusion (extracellular to periplasm)
   Phosphate [extracellular space] <=> Phosphate [periplasm]
   Genes: ompF [WP_017456205_1] or C813_RS30530 [WP_017458560_1] or phoE [WP_017458781_1] or ompC [WP_025263698_1] or C813_RS26525 [WP_025263841_1]

193. Pantothenate transport via diffusion (extracellular to periplasm)
   (R)-Pantothenate [extracellular space] <=> (R)-Pantothenate [periplasm]
   Genes: ompF [WP_017456205_1] or C813_RS30530 [WP_017458560_1] or phoE [WP_017458781_1] or ompC [WP_025263698_1]

194. Propanal transport via diffusion (extracellular to periplasm)
   Propanal [extracellular space] <=> Propanal [periplasm]
   Genes: ompF [WP_017456205_1] or C813_RS30530 [WP_017458560_1] or phoE [WP_017458781_1] or ompC [WP_025263698_1]

195. Propionate transport via diffusion
   Propionate (n-C3:0) [extracellular space] <=> Propionate (n-C3:0) [periplasm]
   Genes: ompF [WP_017456205_1] or C813_RS30530 [WP_017458560_1] or phoE [WP_017458781_1] or ompC [WP_025263698_1] or C813_RS26525 [WP_025263841_1]

196. 3-phenylpropionate transport via diffusion (extracellular to periplasm)
   Phenylpropanoate [extracellular space] <=> Phenylpropanoate [periplasm]
   Genes: ompF [WP_017456205_1] or C813_RS30530 [WP_017458560_1] or phoE [WP_017458781_1] or ompC [WP_025263698_1]

197. Phosphonate transport via diffusion (extracellular to periplasm)
   Phosphonate [extracellular space] <=> Phosphonate [periplasm]
   Genes: ompF [WP_017456205_1] or C813_RS30530 [WP_017458560_1] or phoE [WP_017458781_1] or ompC [WP_025263698_1]

198. L-Prolinylglycine transport via diffusion (extracellular to periplasm)
   L-Prolinylglycine [extracellular space] <=> L-Prolinylglycine [periplasm]
   Genes: ompF [WP_017456205_1] or C813_RS30530 [WP_017458560_1] or phoE [WP_017458781_1] or ompC [WP_025263698_1]

199. L-proline transport via diffusion (extracellular to periplasm)
   L-Proline [extracellular space] <=> L-Proline [periplasm]
   Genes: ompF [WP_017456205_1] or C813_RS30530 [WP_017458560_1] or phoE [WP_017458781_1] or ompC [WP_025263698_1]

200. Phospho-L-serine transport via diffusion (extracellular to periplasm)
   O-Phospho-L-serine [extracellular space] <=> O-Phospho-L-serine [periplasm]
   Genes: ompF [WP_017456205_1] or C813_RS30530 [WP_017458560_1] or phoE [WP_017458781_1] or ompC [WP_025263698_1]

201. Putrescine transport via diffusion (extracellular to periplasm)
   Putrescine [extracellular space] <=> Putrescine [periplasm]
   Genes: ompF [WP_017456205_1] or C813_RS30530 [WP_017458560_1] or phoE [WP_017458781_1] or ompC [WP_025263698_1]

202. Pyruvate transport via diffusion (extracellular to periplasm)
   Pyruvate [extracellular space] <=> Pyruvate [periplasm]
   Genes: ompF [WP_017456205_1] or C813_RS30530 [WP_017458560_1] or phoE [WP_017458781_1] or ompC [WP_025263698_1] or C813_RS26525 [WP_025263841_1]

203. Quinate transport via diffusion (extracellular to periplasm)
   Quinate [extracellular space] <=> Quinate [periplasm]
   Genes: ompF [WP_017456205_1] or C813_RS30530 [WP_017458560_1] or phoE [WP_017458781_1] or ompC [WP_025263698_1]

204. Ribose 5-phosphate transport via diffusion (extracellular to periplasm)
   Alpha-D-Ribose 5-phosphate [extracellular space] <=> Alpha-D-Ribose 5-phosphate [periplasm]
   Genes: ompF [WP_017456205_1] or C813_RS30530 [WP_017458560_1] or phoE [WP_017458781_1] or ompC [WP_025263698_1]

205. Raffinose transport transport via diffusion extracellular to periplasm
   Raffinose [extracellular space] <=> Raffinose [periplasm]
   Genes: ompF [WP_017456205_1] or C813_RS35610 [WP_017456624_1] or C813_RS30530 [WP_017458560_1] or phoE [WP_017458781_1] or mak [WP_017458831_1] or WP_020480184.1 or ompC [WP_025263698_1]

206. Ribose transport via diffusion (extracellular to periplasm)
   D-Ribose [extracellular space] <=> D-Ribose [periplasm]
   Genes: ompF [WP_017456205_1] or C813_RS30530 [WP_017458560_1] or phoE [WP_017458781_1] or ompC [WP_025263698_1]

207. L-rhamnose transport via diffusion (extracellular to periplasm)
   L-Rhamnose [extracellular space] <=> L-Rhamnose [periplasm]
   Genes: ompF [WP_017456205_1] or C813_RS30530 [WP_017458560_1] or phoE [WP_017458781_1] or ompC [WP_025263698_1]

208. Salicin transport transport via diffusion extracellular to periplasm
   Salicin [extracellular space] <=> Salicin [periplasm]
   Genes: ompF [WP_017456205_1] or C813_RS35610 [WP_017456624_1] or C813_RS30530 [WP_017458560_1] or phoE [WP_017458781_1] or mak [WP_017458831_1] or WP_020480184.1 or ompC [WP_025263698_1]

209. D-sorbitol transport via diffusion (extracellular to periplasm)
   D-Sorbitol [extracellular space] <=> D-Sorbitol [periplasm]
   Genes: ompF [WP_017456205_1] or C813_RS30530 [WP_017458560_1] or phoE [WP_017458781_1] or ompC [WP_025263698_1]

210. L-serine transport via diffusion (extracellular to periplasm)
   L-Serine [extracellular space] <=> L-Serine [periplasm]
   Genes: ompF [WP_017456205_1] or C813_RS30530 [WP_017458560_1] or phoE [WP_017458781_1] or ompC [WP_025263698_1]

211. Shikimate transport via diffusion (extracellular to periplasm)
   Shikimate [extracellular space] <=> Shikimate [periplasm]
   Genes: ompF [WP_017456205_1] or C813_RS30530 [WP_017458560_1] or phoE [WP_017458781_1] or ompC [WP_025263698_1]

212. Sulfite transport via diffusion (extracellular to periplasm)
   Sulfite [extracellular space] <=> Sulfite [periplasm]
   Genes: ompF [WP_017456205_1] or C813_RS30530 [WP_017458560_1] or phoE [WP_017458781_1] or ompC [WP_025263698_1] or C813_RS26525 [WP_025263841_1]

213. Sulfate transport via diffusion (extracellular to periplasm)
   Sulfate [extracellular space] <=> Sulfate [periplasm]
   Genes: ompF [WP_017456205_1] or C813_RS30530 [WP_017458560_1] or phoE [WP_017458781_1] or ompC [WP_025263698_1] or C813_RS26525 [WP_025263841_1]

214. Spermidine transport via diffusion (extracellular to periplasm)
   Spermidine [extracellular space] <=> Spermidine [periplasm]
   Genes: ompF [WP_017456205_1] or C813_RS30530 [WP_017458560_1] or phoE [WP_017458781_1] or ompC [WP_025263698_1]

215. Succinate transport via diffusion (extracellular to periplasm)
   Succinate [extracellular space] <=> Succinate [periplasm]
   Genes: ompF [WP_017456205_1] or C813_RS30530 [WP_017458560_1] or phoE [WP_017458781_1] or ompC [WP_025263698_1]

216. Sucrose transport transport via diffusion (extracellular to periplasm)
   Sucrose [extracellular space] <=> Sucrose [periplasm]
   Genes: ompF [WP_017456205_1] or C813_RS30530 [WP_017458560_1] or phoE [WP_017458781_1] or C813_RS28380 [WP_017459353_1] or ompC [WP_025263698_1]

217. Sucrose transport via permease
   Sucrose [periplasm] => Sucrose [cytosol]
   Genes: C813_RS27640 [WP_017460048_1] or WP_096325402.1

218. Sulfoaceate transport via diffusion (extracellular to periplasm)
   Sulfoacetate [extracellular space] <=> Sulfoacetate [periplasm]
   Genes: ompF [WP_017456205_1] or C813_RS30530 [WP_017458560_1] or phoE [WP_017458781_1] or ompC [WP_025263698_1] or C813_RS26525 [WP_025263841_1]

219. D Tagatose transport via diffusion extracellular to periplasm
   D-Tagatose [extracellular space] <=> D-Tagatose [periplasm]
   Genes: C813_RS30530 [WP_017458560_1] or phoE [WP_017458781_1] or mak [WP_017458831_1] or WP_020480184.1 or ompC [WP_025263698_1]

220. D-tartrate transport via diffusion (extracellular to periplasm)
   D-tartrate [extracellular space] <=> D-tartrate [periplasm]
   Genes: ompF [WP_017456205_1] or C813_RS30530 [WP_017458560_1] or phoE [WP_017458781_1] or ompC [WP_025263698_1]

221. Tartrate transport via diffusion (extracellular to periplasm)
   L-tartrate [extracellular space] <=> L-tartrate [periplasm]
   Genes: ompF [WP_017456205_1] or C813_RS30530 [WP_017458560_1] or phoE [WP_017458781_1] or ompC [WP_025263698_1]

222. Taurine transport via diffusion (extracellular to periplasm)
   Taurine [extracellular space] <=> Taurine [periplasm]
   Genes: ompF [WP_017456205_1] or C813_RS30530 [WP_017458560_1] or phoE [WP_017458781_1] or ompC [WP_025263698_1] or C813_RS26525 [WP_025263841_1]

223. Thiocyanate transport via diffusion (extracellular to periplasm)
   Thiocyanate [extracellular space] <=> Thiocyanate [periplasm]
   Genes: ompF [WP_017456205_1] or C813_RS30530 [WP_017458560_1] or phoE [WP_017458781_1] or ompC [WP_025263698_1]

224. Tetrathionate transport via diffusion extracellular to periplasm
   Tetrathionate [extracellular space] <=> Tetrathionate [periplasm]
   Genes: C813_RS30530 [WP_017458560_1] or phoE [WP_017458781_1] or mak [WP_017458831_1] or WP_020480184.1 or ompC [WP_025263698_1]

225. Thymidine transport via diffusion (extracellular to periplasm)
   Thymidine [extracellular space] <=> Thymidine [periplasm]
   Genes: ompF [WP_017456205_1] or C813_RS30530 [WP_017458560_1] or phoE [WP_017458781_1] or ompC [WP_025263698_1]

226. Thiamine transport via diffusion (extracellular to periplasm)
   Thiamin [extracellular space] <=> Thiamin [periplasm]
   Genes: ompF [WP_017456205_1] or C813_RS30530 [WP_017458560_1] or phoE [WP_017458781_1] or ompC [WP_025263698_1]

227. Phospho-L-threonine transport via diffusion (extracellular to periplasm)
   L-Threonine O-3-phosphate [extracellular space] <=> L-Threonine O-3-phosphate [periplasm]
   Genes: ompF [WP_017456205_1] or C813_RS30530 [WP_017458560_1] or phoE [WP_017458781_1] or ompC [WP_025263698_1]

228. L-threonine transport via diffusion (extracellular to periplasm)
   L-Threonine [extracellular space] <=> L-Threonine [periplasm]
   Genes: ompF [WP_017456205_1] or C813_RS30530 [WP_017458560_1] or phoE [WP_017458781_1] or ompC [WP_025263698_1]

229. Trimethylamine N-oxide transport via diffusion (extracellular to periplasm)
   Trimethylamine N-oxide [extracellular space] <=> Trimethylamine N-oxide [periplasm]
   Genes: ompF [WP_017456205_1] or C813_RS30530 [WP_017458560_1] or phoE [WP_017458781_1] or ompC [WP_025263698_1]

230. Trimethylamine transport via diffusion (extracellular to periplasm)
   Trimethylamine [extracellular space] <=> Trimethylamine [periplasm]
   Genes: ompF [WP_017456205_1] or C813_RS30530 [WP_017458560_1] or phoE [WP_017458781_1] or ompC [WP_025263698_1]

231. Trehalose transport via diffusion (extracellular to periplasm)
   Trehalose [extracellular space] <=> Trehalose [periplasm]
   Genes: ompF [WP_017456205_1] or C813_RS30530 [WP_017458560_1] or phoE [WP_017458781_1] or ompC [WP_025263698_1]

232. L-tryptophan transport via diffusion (extracellular to periplasm)
   L-Tryptophan [extracellular space] <=> L-Tryptophan [periplasm]
   Genes: ompF [WP_017456205_1] or C813_RS30530 [WP_017458560_1] or phoE [WP_017458781_1] or ompC [WP_025263698_1]

233. Thiosulfate transport via diffusion (extracellular to periplasm)
   Thiosulfate [extracellular space] <=> Thiosulfate [periplasm]
   Genes: ompF [WP_017456205_1] or C813_RS30530 [WP_017458560_1] or phoE [WP_017458781_1] or ompC [WP_025263698_1] or C813_RS26525 [WP_025263841_1]

234. Tetracycline transport via diffusion (extracellular to periplasm)
   Tetracycline [extracellular space] <=> Tetracycline [periplasm]
   Genes: ompF [WP_017456205_1] or C813_RS30530 [WP_017458560_1] or phoE [WP_017458781_1] or ompC [WP_025263698_1]

235. Tyramine transport via diffusion (extracellular to periplasm)
   Tyramine [extracellular space] <=> Tyramine [periplasm]
   Genes: ompF [WP_017456205_1] or C813_RS30530 [WP_017458560_1] or phoE [WP_017458781_1] or ompC [WP_025263698_1]

236. Phopho-L-tyrosine transport via diffusion (extracellular to periplasm)
   Phosphotyrosine [extracellular space] <=> Phosphotyrosine [periplasm]
   Genes: ompF [WP_017456205_1] or C813_RS30530 [WP_017458560_1] or phoE [WP_017458781_1] or ompC [WP_025263698_1]

237. L-tyrosine transport via diffusion (extracellular to periplasm)
   L-Tyrosine [extracellular space] <=> L-Tyrosine [periplasm]
   Genes: ompF [WP_017456205_1] or C813_RS30530 [WP_017458560_1] or phoE [WP_017458781_1] or ompC [WP_025263698_1]

238. UDP-N-acetyl-D-glucosamine transport via diffusion (extracellular to periplasm)
   UDP-N-acetyl-D-glucosamine [extracellular space] <=> UDP-N-acetyl-D-glucosamine [periplasm]
   Genes: ompF [WP_017456205_1] or C813_RS30530 [WP_017458560_1] or phoE [WP_017458781_1] or ompC [WP_025263698_1]

239. UDP-N-acetyl-D-galactosamine transport via diffusion (extracellular to periplasm)
   UDP-N-acetyl-D-galactosamine [extracellular space] <=> UDP-N-acetyl-D-galactosamine [periplasm]
   Genes: ompF [WP_017456205_1] or C813_RS30530 [WP_017458560_1] or phoE [WP_017458781_1] or ompC [WP_025263698_1]

240. UDPgalactose transport via diffusion (extracellular to periplasm)
   UDPgalactose [extracellular space] <=> UDPgalactose [periplasm]
   Genes: ompF [WP_017456205_1] or C813_RS30530 [WP_017458560_1] or phoE [WP_017458781_1] or ompC [WP_025263698_1]

241. UDP-D-glucuronate transport via diffusion (extracellular to periplasm)
   UDP-D-glucuronate [extracellular space] <=> UDP-D-glucuronate [periplasm]
   Genes: ompF [WP_017456205_1] or C813_RS30530 [WP_017458560_1] or phoE [WP_017458781_1] or ompC [WP_025263698_1]

242. UDPglucose transport via diffusion (extracellular to periplasm)
   UDPglucose [extracellular space] <=> UDPglucose [periplasm]
   Genes: ompF [WP_017456205_1] or C813_RS30530 [WP_017458560_1] or phoE [WP_017458781_1] or ompC [WP_025263698_1]

243. UMP transport via diffusion (extracellular to periplasm)
   UMP [extracellular space] <=> UMP [periplasm]
   Genes: ompF [WP_017456205_1] or C813_RS30530 [WP_017458560_1] or phoE [WP_017458781_1] or ompC [WP_025263698_1]

244. Uracil transport via diffusion (extracellular to periplasm)
   Uracil [extracellular space] <=> Uracil [periplasm]
   Genes: ompF [WP_017456205_1] or C813_RS30530 [WP_017458560_1] or phoE [WP_017458781_1] or ompC [WP_025263698_1]

245. Urea transport via diffusion (extracellular to periplasm)
   Urea [extracellular space] <=> Urea [periplasm]
   Genes: ompF [WP_017456205_1] or C813_RS30530 [WP_017458560_1] or phoE [WP_017458781_1] or ompC [WP_025263698_1]

246. L-valine transport via diffusion (extracellular to periplasm)
   L-Valine [extracellular space] <=> L-Valine [periplasm]
   Genes: ompF [WP_017456205_1] or C813_RS30530 [WP_017458560_1] or phoE [WP_017458781_1] or ompC [WP_025263698_1] or C813_RS26525 [WP_025263841_1]

247. Xanthine transport via diffusion (extracellular to periplasm)
   Xanthine [extracellular space] <=> Xanthine [periplasm]
   Genes: ompF [WP_017456205_1] or C813_RS30530 [WP_017458560_1] or phoE [WP_017458781_1] or ompC [WP_025263698_1]

248. XMP transport via diffusion (extracellular to periplasm)
   Xanthosine 5'-phosphate [extracellular space] <=> Xanthosine 5'-phosphate [periplasm]
   Genes: ompF [WP_017456205_1] or C813_RS30530 [WP_017458560_1] or phoE [WP_017458781_1] or ompC [WP_025263698_1]

249. Xanthosine transport via diffusion (extracellular to periplasm)
   Xanthosine [extracellular space] <=> Xanthosine [periplasm]
   Genes: ompF [WP_017456205_1] or C813_RS30530 [WP_017458560_1] or phoE [WP_017458781_1] or ompC [WP_025263698_1]

250. D-xylose transport via diffusion (extracellular to periplasm)
   D-Xylose [extracellular space] <=> D-Xylose [periplasm]
   Genes: ompF [WP_017456205_1] or C813_RS30530 [WP_017458560_1] or phoE [WP_017458781_1] or ompC [WP_025263698_1]

251. Zinc (Zn+2) transport via diffusion (extracellular to periplasm)
   Zinc [extracellular space] <=> Zinc [periplasm]
   Genes: ompF [WP_017456205_1] or C813_RS30530 [WP_017458560_1] or phoE [WP_017458781_1] or ompC [WP_025263698_1] or C813_RS26525 [WP_025263841_1]